One subsystem of Lactobacillus johnsonii strain UBA1158 (Tjmoutinho/Lactobacillus), a genome-scale metabolic model of Lactobacillus johnsonii: 9 reactions and 7 genes.
The model file names no subsystems; reactions are grouped by the subsystem or pathway that their identifiers have in BiGG, VMH, KEGG or MetaCyc, so a group may be only a fragment of its pathway.

reaction | equation | compartment | EC | gene rule | PMID
alpha,alpha-Trehalose:orthophosphate beta-D-glucosyltransferase | Phosphate + TRHL <-> D-Glucose + beta-D-Glucose 1-phosphate | cytosol | 2.4.1.64 | 33959_._341_._peg_._1447 | -
Maltose:phosphate 1-beta-D-glucosyltransferase | Phosphate + Maltose <-> D-Glucose + beta-D-Glucose 1-phosphate | cytosol | 2.4.1.8 | 33959_._341_._peg_._1447 | -
alpha,alpha-Trehalose-6-phosphate phosphoglucohydrolase | H2O + Trehalose 6-phosphate <-> D-Glucose + D-glucose-6-phosphate | cytosol | 3.2.1.122, 3.2.1.93 | 33959_._341_._peg_._624 | -
Maltodextrin glucosidase (maltotriose) | H2O + Amylotriose <-> D-Glucose + Maltose | cytosol | 2.4.1.8, 3.2.1.20 | 33959_._341_._peg_._1449 | -
maltose glucohydrolase | H2O + Maltose -> 2 D-Glucose | cytosol | 3.2.1.20 | 33959_._341_._peg_._1449 or 33959_._341_._peg_._1144 | -
beta-D-Glucose 1-phosphate 1,6-phosphomutase | beta-D-Glucose 1-phosphate <-> beta-D-Glucose 6-phosphate | cytosol | 5.4.2.6 | 33959_._341_._peg_._1446 or 33959_._341_._peg_._1446 | -
cellobiose glucohydrolase | H2O + CELB -> 2 beta-D-Glucose | cytosol | 3.2.1.21 | 33959_._341_._peg_._1466 | -
3-phospho-D-glyceroyl-phosphate:alpha-D-glucose-1-phosphate 6-phosphotransferase | H+ + Glucose-1-phosphate + 1,3-Bisphospho-D-glycerate <-> 3-Phosphoglycerate + alpha-D-glucose-1,6-biphosphate | cytosol | 2.7.1.106 | 33959_._341_._peg_._1314 | -
cellobiose glucohydrolase | H2O + CELB -> 2 D-Glucose | cytosol | 3.2.1.21, 3.2.1.74 | 33959_._341_._peg_._1466 | -

Subsystem: Starch and sucrose metabolism